One subsystem of AGORA 1.03 Selenomonas ruminantium AC2024, a genome-scale metabolic model of Selenomonas ruminantium AC2024: 14 reactions and 12 genes.

1. Formate Dehydrogenase, EC 1.2.1.2
   Formate + NAD+ -> CO2 + NADH  (cytosol)
   Genes: g.242786.CDS.1672 or (g.242786.CDS.1246 or g.242786.CDS.1704)

2. Glycoaldehyde:CO2 ligase
   CO2 + glycolaldehyde -> H+ + 3-hydroxypyruvate  (cytosol)
   Genes: g.242786.CDS.2084 or g.242786.CDS.1826

3. Phosphoglycolate Phosphatase, EC 3.1.3.18
   2-phosphonatoglycolate(3-) + H2O -> glycolate + phosphate  (cytosol)
   Genes: g.242786.CDS.1298

4. Glycolate oxidase, EC 1.1.3.15
   glycolate + O2 -> glyoxylate + Hydrogen peroxide  (cytosol)
   Genes: unknown gene and g.242786.CDS.1670

5. Glycolate oxidase
   glycolate + Ubiquinone-8 -> glyoxylate + Ubiquinol-8  (cytosol)
   Genes: unknown genes and g.242786.CDS.1670

6. Glycolate oxidase
   glycolate + Menaquinone 8 -> glyoxylate + Menaquinol 8  (cytosol)
   Genes: unknown genes and g.242786.CDS.1670

7. Glycolate oxidase
   2-Demethylmenaquinone 8 + glycolate -> 2-Demethylmenaquinol 8 + glyoxylate  (cytosol)
   Genes: unknown genes and g.242786.CDS.1670

8. (R,R)-tartrate carboxy-lyase (D-glycerate-forming), irreversible
   H+ + L-tartrate -> CO2 + D-glycerate  (cytosol)
   Genes: g.242786.CDS.604 and g.242786.CDS.604

9. Glycerate Kinase, EC 2.7.1.165, 2.7.1.31
   ATP + D-glycerate -> D-Glycerate 2-phosphate + ADP + H+  (cytosol)
   Genes: g.242786.CDS.431

10. tartronate semialdehyde reductase, EC 1.1.1, 1.1.1.60
   2-Hydroxy-3-oxopropanoate + H+ + NADH <-> D-glycerate + NAD+  (cytosol)
   Genes: g.242786.CDS.485 or g.242786.CDS.485

11. L(+)-tartrate dehydratase, EC 4.2.1.32
   L-tartrate -> H2O + Oxaloacetate  (cytosol)
   Genes: g.242786.CDS.606 or g.242786.CDS.539

12. tartrate dehydrogenase, EC 1.1.1.93
   NAD+ + L-tartrate <-> H+ + NADH + Oxaloglycolate  (cytosol)
   Genes: (g.242786.CDS.604 and g.242786.CDS.604) or g.242786.CDS.604

13. meso-Tartaric acid:NAD+ oxidoreductase, EC 1.1.1.93
   NAD+ + meso-Tartrate <-> H+ + NADH + Oxaloglycolate  (cytosol)
   Genes: (g.242786.CDS.604 and g.242786.CDS.604) or g.242786.CDS.604

14. tartronate semialdehyde reductase, NADP
   2-Hydroxy-3-oxopropanoate + H+ + NADPH -> D-glycerate + NADP+  (cytosol)
   Genes: g.242786.CDS.485 or g.242786.CDS.485

Genes: g.242786.CDS.1672, g.242786.CDS.1246, g.242786.CDS.1704, g.242786.CDS.2084, g.242786.CDS.1826, g.242786.CDS.431, g.242786.CDS.1670, g.242786.CDS.1298, g.242786.CDS.604, g.242786.CDS.606, g.242786.CDS.539, g.242786.CDS.485

Subsystem: Glyoxylate and dicarboxylate metabolism